iSG601_1 (TrinhLab/ctherm-gem): Methane metabolism
Organism: Acetivibrio thermocellus DSM 1313
3 reactions and 4 genes.

reaction | equation | compartment | EC | gene rule | PMID
R09098_c: methanol:coenzyme M methyltransferase | Methanol_CH4O + 2-Mercaptoethanesulfonate_C2H6O3S2 <-> H2O + 2-(Methylthio)ethanesulfonate_C3H8O3S2 | cytosol | 2.1.1.90, 2.1.1.- | Clo1313_0374 | -
R09124_c: trimethylamine:coenzyme M methyltransferase | Trimethylamine_C3H9N + 2-Mercaptoethanesulfonate_C2H6O3S2 <-> Dimethylamine_C2H7N + 2-(Methylthio)ethanesulfonate_C3H8O3S2 | cytosol | 2.1.1.- | Clo1313_0374 or Clo1313_0373 or Clo1313_0372 | -
R09099_c: 5,10-methylenetetrahydromethanopterin:glycine hydroxymethyltransferase | L-Serine_C3H7NO3 + 5,6,7,8-Tetrahydromethanopterin_C30H45N6O16P <-> H2O + Glycine_C2H5NO2 + 5,10-Methylenetetrahydromethanopterin_C31H45N6O16P | cytosol | 2.1.2.1 | Clo1313_1155 | -